One subsystem of 585528.19 (emmamglass/bacterialvaginosis_interactions), a genome-scale metabolic model of Gardnerella vaginalis ATCC 14018 = JCM 11026: 3 reactions and 2 genes.
The model file names no subsystems; reactions are grouped by the subsystem or pathway that their identifiers have in BiGG, VMH, KEGG or MetaCyc, so a group may be only a fragment of its pathway.
Identifiers like gvg:HMPREF0421_20575 are KEGG genes, often of other species, which seem to stand in for this genome's matching genes.

- Phosphate + Acetyl-CoA <=> Acetylphosphate + CoA in the cytosol. Acetyl-Coa:Phosphate Acetyltransferase (EC 2.3.1.8), encoded by gvg:HMPREF0421_20575.
- Acetate + ATP <=> ADP + Acetylphosphate in the cytosol. Acetate Kinase (Ec:2.7.2.1) (EC 2.7.2.15), encoded by gvg:HMPREF0421_20574.
- Cysteamine + O2 <=> H+ + Hypotaurine in the cytosol. Cysteamine:oxygen oxidoreductase (EC 1.13.11.19), no gene assigned.

Subsystem: Taurine and hypotaurine metabolism